One subsystem of Cecum.out.p_ctg.gfa.seq.fa.len.circular.fa.152 (ParkinsonLab/ChickenGIT_modeling), a genome-scale metabolic model of an organism or community that the file does not name: 5 reactions and 1 gene.

1. GTP 7,8-8,9-dihydrolase, EC 3.5.4.16
   H2O + GTP -> 2 H+ + Formate + 7,8-Dihydroneopterin 3'-triphosphate  (cytosol)
   Genes: Cecum_out_p_ctg_gfa_seq_fa_len_circular__1990690_1991193

2. formamidopyrimidine nucleoside triphosphate amidohydrolase, EC 3.5.4.16
   H2O + Formamidopyrimidine nucleoside triphosphate <-> H+ + Formate + 2,5-Diaminopyrimidine nucleoside triphosphate  (cytosol)
   Genes: Cecum_out_p_ctg_gfa_seq_fa_len_circular__1990690_1991193

3. 2,5-Diaminopyrimidine nucleoside triphosphate mutase, EC 3.5.4.16
   2,5-Diaminopyrimidine nucleoside triphosphate <-> 2,5-Diamino-6-(5'-triphosphoryl-3',4'-trihydroxy-2'-oxopentyl)- amino-4-oxopyrimidine  (cytosol)
   Genes: Cecum_out_p_ctg_gfa_seq_fa_len_circular__1990690_1991193

4. 2-Amino-4-hydroxy-6-(erythro-1,2,3-trihydroxypropyl) dihydropteridine triphosphate hydrolase, EC 3.5.4.16
   2,5-Diamino-6-(5'-triphosphoryl-3',4'-trihydroxy-2'-oxopentyl)- amino-4-oxopyrimidine -> H2O + 7,8-Dihydroneopterin 3'-triphosphate  (cytosol)
   Genes: Cecum_out_p_ctg_gfa_seq_fa_len_circular__1990690_1991193

5. GTP 8,9-hydrolase, EC 3.5.4.16
   H2O + GTP -> H+ + Formamidopyrimidine nucleoside triphosphate  (cytosol)
   Genes: Cecum_out_p_ctg_gfa_seq_fa_len_circular__1990690_1991193

Subsystem: 6-hydroxymethyl-dihydropterin diphosphate biosynthesis IV (Plasmodium)